One subsystem of Theobroma_cacao_SEED_model (dengxiao01/model_contorl), a genome-scale metabolic model of Theobroma cacao: 8 reactions and 9 genes.
The model file names no subsystems; reactions are grouped by the subsystem or pathway that their identifiers have in BiGG, VMH, KEGG or MetaCyc, so a group may be only a fragment of its pathway.

- 3-Isopropylmalate <=> H2O + 2-Isopropylmaleate in the stroma_0. 3-Isopropylmalate hydro-lyase (EC 4.2.1.33), encoded by (Thecc1EG021015t1 or Thecc1EG021013t1) or Thecc1EG007626t1.
- 2-Isopropylmalate <=> H2O + 2-Isopropylmaleate in the stroma_0. 2-Isopropylmalate hydro-lyase (EC 4.2.1.33), encoded by (Thecc1EG021015t1 or Thecc1EG021013t1) or Thecc1EG007626t1.
- NAD + 3-Isopropylmalate <=> NADH + H+ + 2-isopropyl-3-oxosuccinate in the stroma_0. 3-Isopropylmalate:NAD+ oxidoreductase (EC 1.1.1.85), encoded by Thecc1EG027344t1.
- H+ + 2-isopropyl-3-oxosuccinate => CO2 + 4MOP in the stroma_0. 2-Oxo-4-methyl-3-carboxypentanoate decarboxylation, encoded by unknown gene.
- Pyruvate + H+ + 2-Oxobutyrate => CO2 + 2-Aceto-2-hydroxybutanoate in the stroma_0. pyruvate 2 oxobutanoate acetaldehydetransferase decarboxylating d0 (EC 2.2.1.6), encoded by Thecc1EG020010t1 or (Thecc1EG047047t1 or Thecc1EG023447t1).
- 2 Pyruvate + H+ => CO2 + (2S)-2-hydroxy-2-methyl-3-oxobutanoate in the stroma_0. pyruvate pyruvate acetaldehydetransferase decarboxylating d0 (EC 2.2.1.6, 4.1.3.18), encoded by Thecc1EG020010t1 or (Thecc1EG047047t1 or Thecc1EG023447t1).
- 2,3-Dihydroxy-3-methylvalerate => H2O + 3MOP in the stroma_0. 2 3 Dihydroxy 3 methylvalerate dehydratase d0 (EC 4.2.1.9), encoded by Thecc1EG020385t1.
- H2O + Acetyl-CoA + 3-Methyl-2-oxobutanoate => CoA + H+ + 2-Isopropylmalate in the stroma_0. 3 carboxy 3 hydroxy 4 methylpentanoate 3 methyl 2 oxobutanoate lyase CoA acetylating d0 (EC 2.3.3.13, 4.1.3.12), encoded by Thecc1EG020103t1.

Subsystem: Valine, leucine and isoleucine biosynthesis